Tyrosine metabolism in Erysipelotrichaceae nov ERR1203963
Subsystem of AGORA2 Erysipelotrichaceae nov ERR1203963, a genome-scale metabolic model of Erysipelotrichaceae nov ERR1203963, version 2.01. It holds 3 reactions and 8 genes.

1. prephenate dehydrogenase, EC 1.3.1.12
   NAD+ + Prephenate => 3-(4-hydroxyphenyl)pyruvate + CO2 + NADH  (cytosol)
   Genes: ERR1203963.contigs.RAST.CDS.1767

2. Tyrosine Transaminase, EC 2.6.1.1, 2.6.1.5, 2.6.1.57, 2.6.1.9
   2-Oxoglutarate + L-tyrosine <=> 3-(4-hydroxyphenyl)pyruvate + L-glutamate  (cytosol)
   Genes: (ERR1203963.contigs.RAST.CDS.2577 or ERR1203963.contigs.RAST.CDS.1877 or ERR1203963.contigs.RAST.CDS.2306 or ERR1203963.contigs.RAST.CDS.2745 or ERR1203963.contigs.RAST.CDS.1996 or ERR1203963.contigs.RAST.CDS.2165) or ERR1203963.contigs.RAST.CDS.2745 or (unknown gene and ERR1203963.contigs.RAST.CDS.63)

3. PrephenateNADP+ oxidoreductase(decarboxylating), EC 1.3.1.13
   NADP+ + Prephenate => 3-(4-hydroxyphenyl)pyruvate + CO2 + NADPH  (cytosol)
   Genes: ERR1203963.contigs.RAST.CDS.1767